Glycine, serine and threonine metabolism, Glyoxylate and dicarboxylate metabolism in an organism or community that the file does not name
Subsystem of Automatically generated from KEGG database (eljungqvist/eciGEL), a genome-scale metabolic model of an organism or community that the file does not name. It holds 8 reactions and 4 genes.

reaction | equation | compartment | EC | gene rule | PMID
D-Glycerate:NADP+ 2-oxidoreductase | NADP+ + D-Glycerate → NADPH + H+ + Hydroxypyruvate | cytosol | 1.1.1.79, 1.1.1.81 | IB49_06925 | -
D-Glycerate:NADP+ 2-oxidoreductase (reversible) | NADPH + H+ + Hydroxypyruvate → NADP+ + D-Glycerate | cytosol | 1.1.1.79, 1.1.1.81 | IB49_06925 | -
D-Glycerate:NADP+ 2-oxidoreductase | NADP+ + D-Glycerate → NADPH + H+ + Hydroxypyruvate | cytosol | 1.1.1.79, 1.1.1.81 | IB49_03020 | -
D-Glycerate:NADP+ 2-oxidoreductase (reversible) | NADPH + H+ + Hydroxypyruvate → NADP+ + D-Glycerate | cytosol | 1.1.1.79, 1.1.1.81 | IB49_03020 | -
D-Glycerate:NADP+ 2-oxidoreductase | NADP+ + D-Glycerate → NADPH + H+ + Hydroxypyruvate | cytosol | 1.1.1.79, 1.1.1.81 | IB49_17995 | -
D-Glycerate:NADP+ 2-oxidoreductase (reversible) | NADPH + H+ + Hydroxypyruvate → NADP+ + D-Glycerate | cytosol | 1.1.1.79, 1.1.1.81 | IB49_17995 | -
D-Glycerate:NADP+ 2-oxidoreductase | NADP+ + D-Glycerate → NADPH + H+ + Hydroxypyruvate | cytosol | 1.1.1.79, 1.1.1.81 | IB49_12460 | -
D-Glycerate:NADP+ 2-oxidoreductase (reversible) | NADPH + H+ + Hydroxypyruvate → NADP+ + D-Glycerate | cytosol | 1.1.1.79, 1.1.1.81 | IB49_12460 | -